Pathway: Nucleotide metabolism - Neobacillus phoenicis
KEGG pathway npg01232
Organism: Neobacillus phoenicis (Prokaryotes > Bacteria > Bacilli > Neobacillus)
Derived from the reference map by orthology, which does not show that the pathway is active here.
Only part of this genome's gene assignments is listed here.
Class: Pathway map

Reactions
- dTMP => dTDP. ATP + dTMP <=> ADP + dTDP (R02094, EC 2.7.4.9). Catalysed by dTMP kinase: tmk (AA0X95_02185).
- N6-(1,2-Dicarboxyethyl)-AMP => AMP. N6-(1,2-Dicarboxyethyl)-AMP <=> Fumarate + AMP (R01083, EC 4.3.2.2). Catalysed by adenylosuccinate lyase: purB (AA0X95_00720).
- Xanthosine 5'-phosphate => GMP. ATP + Xanthosine 5'-phosphate + Ammonia <=> AMP + Diphosphate + GMP (R01230, EC 6.3.5.2). Catalysed by GMP synthase (glutamine-hydrolysing): guaA (AA0X95_00785).
- Xanthosine 5'-phosphate => GMP. ATP + Xanthosine 5'-phosphate + L-Glutamine + H2O <=> AMP + Diphosphate + GMP + L-Glutamate (R01231, EC 6.3.5.2). Catalysed by GMP synthase (glutamine-hydrolysing): guaA.
- UMP <=> UDP. ATP + UMP <=> ADP + UDP (R00158, EC 2.7.4.22). Catalysed by uridylate kinase: pyrH (AA0X95_21100).
- Hypoxanthine => IMP. IMP + Diphosphate <=> Hypoxanthine + 5-Phospho-alpha-D-ribose 1-diphosphate (R01132, EC 2.4.2.8). Catalysed by hypoxanthine phosphoribosyltransferase: hpt (AA0X95_01990), hpt (AA0X95_19595).
- Guanine => GMP. GMP + Diphosphate <=> Guanine + 5-Phospho-alpha-D-ribose 1-diphosphate (R01229, EC 2.4.2.8). Catalysed by hypoxanthine phosphoribosyltransferase: hpt.
- Uracil => UMP. UMP + Diphosphate <=> Uracil + 5-Phospho-alpha-D-ribose 1-diphosphate (R00966, EC 2.4.2.9). Catalysed by uracil phosphoribosyltransferase: upp (AA0X95_03125).
- Uridine => UMP. ATP + Uridine <=> ADP + UMP (R00964, EC 2.7.1.48). Catalysed by uridine kinase: udk (AA0X95_10430).
- Uridine => UMP. GTP + Uridine <=> GDP + UMP (R00968, EC 2.7.1.48). Catalysed by uridine kinase: udk.
- Cytidine => CMP. ATP + Cytidine <=> ADP + CMP (R00513, EC 2.7.1.48). Catalysed by uridine kinase: udk.
- Cytidine => CMP. GTP + Cytidine <=> GDP + CMP (R00517, EC 2.7.1.48). Catalysed by uridine kinase: udk.
- dUMP => dUDP. ATP + dUMP <=> ADP + dUDP (R02098, EC 2.7.4.9). Catalysed by dTMP kinase: tmk.
- Xanthine => Xanthosine 5'-phosphate. Xanthosine 5'-phosphate + Diphosphate <=> Xanthine + 5-Phospho-alpha-D-ribose 1-diphosphate (R02142, EC 2.4.2.8). Catalysed by hypoxanthine phosphoribosyltransferase: hpt.

Modules complete in this genome
- Adenine ribonucleotide biosynthesis, IMP => ADP,ATP (M00049)
